BU (cumbof/muODE): UDP-N-acetyl-D-glucosamine biosynthesis I
Organism: an organism or community that the file does not name
6 reactions and 3 genes.

1. D-glucose-6-phosphate aldose-ketose-isomerase, EC 5.3.1.9
   D-glucose-6-phosphate <-> D-fructose-6-phosphate  (cytosol)
   Genes: CP102263_1_1572 or CP102263_1_3765

2. L-glutamine:D-fructose-6-phosphate isomerase (deaminating), EC 2.6.1.16
   L-Glutamine + D-fructose-6-phosphate <-> L-Glutamate + D-Glucosamine phosphate  (cytosol)
   Genes: CP102263_1_3091

3. L-glutamine:D-fructose-6-phosphate isomerase (deaminating), EC 2.6.1.16
   L-Glutamine + 6-O-phosphonato-beta-D-fructofuranose <-> L-Glutamate + D-Glucosamine phosphate  (cytosol)
   Genes: CP102263_1_3091

4. beta-D-Glucose 6-phosphate ketol-isomerase, EC 5.3.1.9
   beta-D-Glucose 6-phosphate <-> D-fructose-6-phosphate  (cytosol)
   Genes: CP102263_1_1572 or CP102263_1_3765

5. alpha-D-Glucose 6-phosphate ketol-isomerase, EC 5.3.1.9
   D-glucose-6-phosphate <-> beta-D-Glucose 6-phosphate  (cytosol)
   Genes: CP102263_1_1572 or CP102263_1_3765

6. alpha-D-Glucose 6-phosphate ketol-isomerase, EC 5.3.1.9
   6-O-phosphonato-alpha-D-glucopyranose <-> 6-O-phosphonato-beta-D-fructofuranose  (cytosol)
   Genes: CP102263_1_1572 or CP102263_1_3765